1680.104 (emmamglass/ProbioticsAndWomensHealth): Sphingolipid metabolism
Organism: Bifidobacterium adolescentis
3 reactions and 8 genes.
The model file names no subsystems; reactions are grouped by the subsystem or pathway that their identifiers have in BiGG, VMH, KEGG or MetaCyc, so a group may be only a fragment of its pathway.
Gene identifiers with a prefix, such as pmw:B2K_29645, appear to be sequence matches in KEGG and can belong to other species.

1. R06099 (rxn15402_c), EC 3.2.1.23
   LacCer + H2O ⇌ alpha-D-Galactose + Glucocerebroside  (cytosol)
   Genes: pmw:B2K_29645 or lrs:PX52LOC_03356 or bad:BAD_1605 or ttj:TTHB032 or bad:BAD_1582

2. Digalactosylceramide galactohydrolase (rxn33707_c), EC 3.2.1.22
   Digalactosylceramide + H2O ⇌ Cerebroside + beta D-Galactose  (cytosol)
   Genes: bad:BAD_1576 or badl:BADO_1484

3. Sulfatide sulfohydrolase (rxn06798_c), EC 3.1.6.1, 3.1.6.8
   Sulfatide + H2O ⇌ Sulfate + H+ + Cerebroside  (cytosol)
   Genes: vir:X953_15095

Genes: pmw:B2K_29645, lrs:PX52LOC_03356, bad:BAD_1605, ttj:TTHB032, bad:BAD_1582, bad:BAD_1576, badl:BADO_1484, vir:X953_15095